Inorganic Ion Transport and Metabolism in an organism or community that the file does not name
Subsystem of SRR9222053.asm1 (Gibbons-Lab/2021_microbiome_course_data), a genome-scale metabolic model of an organism or community that the file does not name. It holds 34 reactions and 41 genes.
The model file names no subsystems; reactions are grouped by the subsystem or pathway that their identifiers have in BiGG, VMH, KEGG or MetaCyc, so a group may be only a fragment of its pathway.

1. Calcium / sodium antiporter (1:1) (CAt6pp)
   Calcium [cytosol] + Sodium [periplasm] <=> Calcium [periplasm] + Sodium [cytosol]

2. Copper (Cu+2) ABC transporter (periplasm) (CU2abcpp), EC 3.6.3.4
   ATP [cytosol] + Copper [cytosol] + H2O [cytosol] => ADP [cytosol] + Copper [periplasm] + H+ [cytosol] + Phosphate [cytosol]
   Genes: k141_177_68 or k141_484_30

3. Iron (II) transport via ABC system (periplasm) (FE2abcpp)
   ATP [cytosol] + Fe2+ [periplasm] + H2O [cytosol] => ADP [cytosol] + Fe2+ [cytosol] + H+ [cytosol] + Phosphate [cytosol]
   Genes: k141_295_10 or (k141_564_64 and k141_564_65 and k141_672_211)

4. Iron (II) transport in via proton symport (periplasm) (FE2t2pp)
   Fe2+ [periplasm] + H+ [periplasm] => Fe2+ [cytosol] + H+ [cytosol]
   Genes: k141_256_45

5. Iron (III) transport via ABC system (periplasm to cytoplasm) (FE3abcpp), EC 3.6.3.30
   ATP [cytosol] + Iron (Fe3+) [periplasm] + H2O [cytosol] => ADP [cytosol] + Iron (Fe3+) [cytosol] + H+ [cytosol] + Phosphate [cytosol]
   Genes: k141_177_53 or k141_295_69 or (k141_177_53 and k141_251_7)

6. Fe-enterobactin transport via ABC system (periplasm) (FEENTERabcpp), EC 3.6.3.34
   ATP [cytosol] + Fe-enterobactin [periplasm] + H2O [cytosol] => ADP [cytosol] + Fe-enterobactin [cytosol] + H+ [cytosol] + Phosphate [cytosol]
   Genes: k141_564_63

7. Fe-enterobactin reduction (Fe(III)-unloading) (FEENTERR2)
   2 Fe-enterobactin + Reduced FMN => 2 Enterochelin + 2 Fe2+ + FMN C17H19N4O9P + 2 H+  (cytosol)

8. Enterochelin transport (secretion periplasm) (FEENTERtex)
   Enterochelin [periplasm] + H+ [periplasm] => Enterochelin [extracellular space] + H+ [cytosol]

9. Hydrogen sulfide oxidation (H2SO)
   Hydrogen sulfide + 2 O2 => 2 H+ + Sulfate  (cytosol)
   Genes: none (spontaneous)

10. Mercury (Hg+2) ABC transporter (periplasm) (HG2abcpp)
   ATP [cytosol] + H2O [cytosol] + Mercury charged 2 [cytosol] => ADP [cytosol] + H+ [cytosol] + Mercury charged 2 [periplasm] + Phosphate [cytosol]
   Genes: k141_177_68 or k141_484_30

11. Potassium ABC transporter (periplasm) (Kabcpp), EC 3.6.3.10, 3.6.3.12
   ATP [cytosol] + H2O [cytosol] + Potassium [periplasm] => ADP [cytosol] + H+ [cytosol] + Potassium [cytosol] + Phosphate [cytosol]
   Genes: k141_177_222 or k141_693_55

12. Potassium transport in via proton symport (periplasm) (Kt2pp)
   H+ [periplasm] + Potassium [periplasm] => H+ [cytosol] + Potassium [cytosol]
   Genes: k141_177_38 or k141_568_37 or (k141_568_37 and k141_568_38)

13. Magnesium (Mg+2) ABC transporter (ubtake, periplasm) (MG2uabcpp), EC 3.6.3.2
   ATP [cytosol] + H2O [cytosol] + Magnesium [periplasm] => ADP [cytosol] + H+ [cytosol] + Magnesium [cytosol] + Phosphate [cytosol]
   Genes: k141_332_19 or k141_568_9

14. Ammonia reversible transport (periplasm) (NH4tpp)
   Ammonium [periplasm] <=> Ammonium [cytosol]
   Genes: none (spontaneous)

15. O2 transport via diffusion (periplasm) (O2tpp)
   O2 [periplasm] <=> O2 [cytosol]
   Genes: none (spontaneous)

16. Phosphate transport via ABC system (uptake, periplasm) (PIuabcpp), EC 3.6.3.27
   ATP [cytosol] + H2O [cytosol] + Phosphate [periplasm] => ADP [cytosol] + H+ [cytosol] + 2 Phosphate [cytosol]
   Genes: k141_693_150 or k141_693_151 or (k141_693_148 and k141_693_151) or (k141_693_148 and k141_693_149 and k141_693_150) or (k141_693_148 and k141_693_149 and k141_693_151)

17. Salmochelin S4 Fe III transport via ABC system periplasm (SALCHS4FEabcpp)
   ATP [cytosol] + H2O [cytosol] + Salmochelin-S4-Fe-III [periplasm] => ADP [cytosol] + H+ [cytosol] + Phosphate [cytosol] + Salmochelin-S4-Fe-III [cytosol]
   Genes: k141_564_63

18. Salmochelin S4 Fe III reduction Fe III unloading (SALCHS4FER2)
   Reduced FMN + 2 Salmochelin-S4-Fe-III => 2 Fe2+ + FMN C17H19N4O9P + 4 H+ + 2 Salmochelin-S4  (cytosol)

19. Salmochelin S4 transport secretion periplasm (SALCHS4tex)
   H+ [periplasm] + Salmochelin-S4 [periplasm] => H+ [cytosol] + Salmochelin-S4 [extracellular space]

20. Staphyloferrin A synthase (STAS)
   2 ATP + 2 Citrate + 3 H+ + Ornithine => 2 AMP + 2 Diphosphate + Staphyloferrin A  (cytosol)

21. Thiosulfate transport via ABC system (periplasm) (TSULabcpp), EC 3.6.3.25
   ATP [cytosol] + H2O [cytosol] + Thiosulfate [periplasm] => ADP [cytosol] + H+ [cytosol] + Phosphate [cytosol] + Thiosulfate [cytosol]
   Genes: k141_420_2 or k141_564_54 or k141_672_68 or (k141_420_2 and k141_672_117)

22. FMNH2-dependent monooxygenase (methanesulfonate) (FDMO2), EC 1.14.14.34, 1.14.14.5
   Reduced FMN + Methanesulfonate + O2 => Formaldehyde + FMN C17H19N4O9P + H2O + H+ + Sulfite  (cytosol)

23. Cadmium (Cd+2) ABC transporter (periplasm) (CD2abcpp), EC 3.6.3.3, 3.6.3.46
   ATP [cytosol] + Cadmium [cytosol] + H2O [cytosol] => ADP [cytosol] + Cadmium [periplasm] + H+ [cytosol] + Phosphate [cytosol]
   Genes: k141_177_68 or k141_484_30

24. Cadmium (+2) transport in via permease (no H+) (CD2tpp)
   Cadmium [periplasm] => Cadmium [cytosol]

25. Chloride transport out via proton antiport (2:1) (periplasm) (CLt3_2pp)
   2 Chloride [cytosol] + H+ [periplasm] => 2 Chloride [periplasm] + H+ [cytosol]
   Genes: k141_665_64

26. Chloride ion transport in via diffusion (periplasm) (CLtipp)
   Chloride [periplasm] => Chloride [cytosol]
   Genes: k141_665_64

27. Cobalt (Co+2) ABC transporter (periplasm) (COBALT2abcpp)
   ATP [cytosol] + Co2+ [cytosol] + H2O [cytosol] => ADP [cytosol] + Co2+ [periplasm] + H+ [cytosol] + Phosphate [cytosol]
   Genes: k141_177_68 or k141_484_30 or (k141_295_30 and k141_295_32 and k141_693_106)

28. Cobalt II transport via ABC system periplasm I (Cobalt2abcppI)
   ATP [cytosol] + Co2+ [periplasm] + H2O [cytosol] => ADP [cytosol] + Co2+ [cytosol] + H+ [cytosol] + Phosphate [cytosol]
   Genes: k141_295_31 or (k141_295_30 and k141_295_32 and k141_693_106)

29. Manganese (Mn+2) transport out via proton antiport (periplasm) (MN2t3pp)
   H+ [periplasm] + Manganese [cytosol] => H+ [cytosol] + Manganese [periplasm]

30. Manganese Mn2 transport via ABC system periplasm (MNabc_1), EC 3.6.3.35
   ATP [cytosol] + H2O [cytosol] + Manganese [periplasm] => ADP [cytosol] + H+ [cytosol] + Manganese [cytosol] + Phosphate [cytosol]
   Genes: k141_564_63 or (k141_564_214 and k141_564_215 and k141_564_63) or (k141_564_63 and k141_564_64 and k141_564_65) or (k141_564_64 and k141_564_65 and k141_568_82) or (k141_564_64 and k141_564_65 and k141_672_211)

31. Nickle (Ni+2) ABC transporter (periplasm) (NI2abcpp), EC 3.6.3.24
   ATP [cytosol] + H2O [cytosol] + Nickel [cytosol] => ADP [cytosol] + H+ [cytosol] + Nickel [periplasm] + Phosphate [cytosol]
   Genes: k141_177_68 or k141_484_30 or k141_564_216

32. Nickel transport via ABC system (uptake, periplasm) (NI2uabcpp), EC 3.6.3.24
   ATP [cytosol] + H2O [cytosol] + Nickel [periplasm] => ADP [cytosol] + H+ [cytosol] + Nickel [cytosol] + Phosphate [cytosol]
   Genes: k141_251_7 or k141_295_31 or k141_395_20 or k141_564_216 or k141_568_9 or (k141_395_20 and k141_672_98) or (k141_295_30 and k141_295_32 and k141_693_106)

33. Zinc (Zn+2) ABC transporter, efflux (periplasm) (ZN2abcpp), EC 3.6.3.5
   ATP [cytosol] + H2O [cytosol] + Zinc [cytosol] => ADP [cytosol] + H+ [cytosol] + Phosphate [cytosol] + Zinc [periplasm]
   Genes: k141_177_68 or k141_484_30

34. Zinc (Zn+2) transport via ABC system (periplasm) (ZNabcpp), EC 3.6.3.5
   ATP [cytosol] + H2O [cytosol] + Zinc [periplasm] => ADP [cytosol] + H+ [cytosol] + Phosphate [cytosol] + Zinc [cytosol]
   Genes: k141_177_132 or k141_362_44 or k141_564_196 or k141_564_216 or k141_564_63 or (k141_319_15 and k141_564_63) or (k141_564_214 and k141_564_215 and k141_564_63)